PlantCoreMetabolism v1.3.0 (cropsinsilico/ODE_FBA_Photosynthesis2021): fattyacidbiosynthesisinitiationI
Organism: an organism or community that the file does not name
3 reactions and 15 genes.

- 0.9 ATP + 0.1 aATP + ACETYL-COA + H2CO3 → 0.9 H+ + 0.2 aADP + 0.8 ADP + Pi + MALONYL-COA in the plastid. ACETYL-COA-CARBOXYLTRANSFER-RXN:Acetyl-CoA carboxylase (EC 6.4.1.2), encoded by Glyma.09G248900 or Glyma.06G263800 or Glyma.07G137400 or Glyma.15G010300 or Glyma.18G023300 or Glyma.15G248500 or Glyma.19G028800 or Glyma.18G243500 or Glyma.13G057400 or Glyma.18G265300.
- ACP + MALONYL-COA → CO-A + MALONYL_ACP in the plastid. MALONYL-COA-ACP-TRANSACYL-RXN:[Acyl-carrier protein] S-malonyltransferase (EC 2.3.1.39), encoded by Glyma.03G110900 or Glyma.11G164500 or Glyma.18G057700.
- H+ + ACETYL-COA + MALONYL_ACP → Acetoacetyl_ACPs + CARBON-DIOXIDE + CO-A in the plastid. 2.3.1.180-RXN:Beta-ketoacyl-acyl-carrier-protein synthase III, encoded by Glyma.15G003100 or Glyma.18G211400.